One subsystem of Path2Models BMID000000141166, a genome-scale metabolic model of Helicobacter pylori (strain SJM180): 3 reactions and 1 gene.
The model assigns no subsystems; reactions are grouped by the KEGG pathway of their KEGG reaction, so a group may be only a fragment of its pathway. Arrows are two-way because the pipeline did not curate directions.

reaction | equation | compartment | EC | gene rule | PMID
L-tyrosine:2-oxoglutarate aminotransferase | 2-oxoglutarate + L-tyrosine zwitterion <-> 3-(4-hydroxyphenyl)pyruvate + L-glutamate | intracellular | 2.6.1.1, 2.6.1.5, 2.6.1.57, 2.6.1.9 | HPSJM_03415 | -
L-Tyrosine:oxygen oxidoreductase (deaminating) | H(+) + H2O + dioxygen + L-tyrosine zwitterion <-> H(+) + NH4(+) + 3-(4-hydroxyphenyl)pyruvate + hydrogen peroxide | intracellular | 1.4.3.2 | HPSJM_03415 | -
L-tyrosine:pyruvate aminotransferase | pyruvate + L-tyrosine zwitterion <-> 3-(4-hydroxyphenyl)pyruvate + L-alanine zwitterion | intracellular | 2.6.1.58 | HPSJM_03415 | -

Subsystem: Tyrosine metabolism